2014_09_17_model (marichards/methanococcus): Vitamin B6 metabolism
Organism: an organism or community that the file does not name
3 reactions and 3 genes.
The model file names no subsystems; reactions are grouped by the subsystem or pathway that their identifiers have in BiGG, VMH, KEGG or MetaCyc, so a group may be only a fragment of its pathway.

reaction | equation | compartment | EC | gene rule | PMID
O-Phospho-4-hydroxy-L-threonine phospho-lyase (adding water) | H2O + 4-Phosphonooxy-threonine → H + Phosphate + 4-Hydroxy-L-threonine | cytosol | 4.2.3.1 | mmp0135 | -
rxn05144 | L-Glutamine + Glyceraldehyde3-phosphate + D-Ribulose5-phosphate → 2 H + 3 H2O + Phosphate + L-Glutamate + Pyridoxal_phosphate | cytosol | - | mmp0103 or mmp1656 | -
rxn05116 | H + 2-Amino-3-oxo-4-phosphonooxybutyrate → CO2 + 3-Amino-2-oxopropyl_phosphate | cytosol | - | unknown gene | -

Genes: mmp0135, mmp0103, mmp1656